Phenylalanine, tyrosine and tryptophan biosynthesis in Agathobacter rectalis M104/1
Subsystem of 657317.3 (emmamglass/PATHGENN), a genome-scale metabolic model of Agathobacter rectalis M104/1. It holds 22 reactions and 28 genes.
The model file names no subsystems; reactions are grouped by the subsystem or pathway that their identifiers have in BiGG, VMH, KEGG or MetaCyc, so a group may be only a fragment of its pathway.
The model names genes by KEGG entries, such as ere:EUBREC_2850. These are probably homologs, not this organism's own genes.

- NAD + Shikimate <=> NADH + 3-Dehydroshikimate + H+ in the cytosol. shikimate:NAD+ 3-oxidoreductase (EC 1.1.1.-, 1.1.1.282), encoded by ere:EUBREC_2850.
- NADP + Shikimate <=> NADPH + H+ + 3-Dehydroshikimate in the cytosol. Shikimate 5-Dehydrogenase (EC 1.1.1.25, 1.1.1.282), encoded by ere:EUBREC_2850 or ere:EUBREC_2843 or ptp:RCA23_c30470.
- 5-Dehydroquinate <=> H2O + 3-Dehydroshikimate in the cytosol. 3-DEHYDROQUINATE-DEHYDRATASE-RXN (EC 4.2.1.10), encoded by era:ERE_09900.
- NADP + Quinate <=> NADPH + 5-Dehydroquinate + H+ in the cytosol. L-quinate:NADP+ 3-oxidoreductase (EC 1.1.1.282), encoded by ere:EUBREC_2850.
- Quinate + NAD <=> 5-Dehydroquinate + NADH + H+ in the cytosol. L-Quinate:Nad+ 3-Oxidoreductase (EC 1.1.1.24, 1.1.1.282), encoded by ere:EUBREC_2850.
- Pretyrosine + Oxaloacetate <=> L-Aspartate + Prephenate in the cytosol. L-arogenate:2-oxoglutarate aminotransferase (EC 2.6.1.57, 2.6.1.78), encoded by mdv:C5Q96_00430.
- H+ + Prephenate => H2O + CO2 + Phenylpyruvate in the cytosol. Prephenate Dehydratase (EC 4.2.1.51, 4.2.1.91), encoded by alq:C7Y71_000395 or bro:BRAD285_3567 or vcc:FAZ90_06410 or era:ERE_32430.
- NAD + Prephenate => NADH + CO2 + p-hydroxyphenylpyruvate in the cytosol. Prephenate Dehydrogenase (EC 1.3.1.12), encoded by era:ERE_32190.
- H+ + Pretyrosine => H2O + CO2 + L-Phenylalanine in the cytosol. L-Arogenate hydro-lyase (decarboxylating) (EC 4.2.1.51, 4.2.1.91), encoded by alq:C7Y71_000395 or bro:BRAD285_3567 or vcc:FAZ90_06410 or era:ERE_32430.
- ATP + Shikimate <=> ADP + H+ + 3-phosphoshikimate in the cytosol. ATP:shikimate 3-phosphotransferase (EC 2.7.1.71), encoded by era:ERE_24950 or ere:EUBREC_2836.
- Phosphoenolpyruvate + 3-phosphoshikimate => 5-O--1-Carboxyvinyl-3-phosphoshikimate + Phosphate in the cytosol. 3-Phosphoshikimate 1-Carboxyvinyltransferase (EC 2.5.1.19), encoded by era:ERE_32180.
- 5-O--1-Carboxyvinyl-3-phosphoshikimate => Phosphate + Chorismate in the cytosol. Chorismate Synthase (EC 4.2.3.5), encoded by era:ERE_28940.
- Chorismate => Prephenate in the cytosol. Chorismate Mutase (EC 5.4.99.5), encoded by jar:G7057_06415 or ere:EUBREC_0723 or era:ERE_32430.
- L-Glutamine + Chorismate => Pyruvate + Anthranilate + L-Glutamate + H+ in the cytosol. ANS (EC 4.1.3.27), encoded by ert:EUR_08000 or ert:EUR_08010.
- Anthranilate + PRPP => PPi + H+ + N-5-phosphoribosyl-anthranilate in the cytosol. ANPRT (EC 2.4.2.18), encoded by ert:EUR_08020 or daa:AKL17_1428 or sat:SYN_02590.
- N-5-phosphoribosyl-anthranilate <=> 1-(2-carboxyphenylamino)-1-deoxyribulose 5-phosphate in the cytosol. Pra Isomerase (EC 5.3.1.24), encoded by era:ERE_04710.
- 1-(2-carboxyphenylamino)-1-deoxyribulose 5-phosphate + H+ => Indoleglycerol phosphate + H2O + CO2 in the cytosol. 1-(2-Carboxyphenylamino)-1-deoxy-D-ribulose-5-phosphate (EC 4.1.1.48), encoded by ert:EUR_08030 or dey:HYN24_12705.
- Indoleglycerol phosphate <=> indol + Glyceraldehyde3-phosphate in the cytosol. (1S,2R)-1-C-(Indol-3-Yl)Glycerol 3-Phosphate D-Glyceraldehyde-3-Phosphate-Lyase (EC 4.1.2.8, 4.2.1.20), encoded by era:ERE_11680 or ert:EUR_08040.
- L-Serine + indol => L-Tryptophan + H2O in the cytosol. L-Serine hydro-lyase (adding indoleglycerol-phosphate) (EC 4.2.1.122, 4.2.1.20), encoded by era:ERE_11680 or ert:EUR_08040.
- NH3 + Chorismate => H2O + Pyruvate + H+ + Anthranilate in the cytosol. Chorismate Pyruvate-Lyase (Amino-Accepting; Anthranilate-Forming) (EC 4.1.3.27), encoded by ert:EUR_08000 or ert:EUR_08010.
- H2O + Phosphoenolpyruvate + D-Erythrose4-phosphate => Phosphate + DAHP in the cytosol. Dahpsyn-Rxn.N (EC 2.5.1.54, 4.1.2.15), encoded by ere:EUBREC_2223.
- DAHP => Phosphate + 5-Dehydroquinate in the cytosol. 3-Dehydroquinate-Synthase-Rxn.D (EC 4.2.3.4), encoded by era:ERE_15930.

Genes: ere:EUBREC_2850, ere:EUBREC_2843, ptp:RCA23_c30470, ert:EUR_08030, dey:HYN24_12705, jar:G7057_06415, ere:EUBREC_0723, era:ERE_32430, ert:EUR_08000, ert:EUR_08010, mdv:C5Q96_00430, era:ERE_04710, era:ERE_32180, alq:C7Y71_000395, bro:BRAD285_3567, vcc:FAZ90_06410, era:ERE_28940, era:ERE_24950, ere:EUBREC_2836, era:ERE_15930, era:ERE_11680, ert:EUR_08040, ert:EUR_08020, daa:AKL17_1428, sat:SYN_02590, era:ERE_32190, era:ERE_09900, ere:EUBREC_2223